A KEGG organism pathway
Organism: Salmonella enterica subsp. enterica serovar Typhimurium LT2 (Prokaryotes > Bacteria > Enterobacteria > Salmonella)
The steps and any description are KEGG's general ones. This genome's genes are matched to them by orthology.

[Reactions]
* L-Leucine <=> 4-Methyl-2-oxopentanoate. L-Leucine + 2-Oxoglutarate <=> 4-Methyl-2-oxopentanoate + L-Glutamate (R01090, EC 2.6.1.42). Catalysed by branched-chain amino acid aminotransferase: ilvE (STM3903).
* Enzyme N6-(dihydrolipoyl)lysine => Enzyme N6-(lipoyl)lysine. Enzyme N6-(dihydrolipoyl)lysine + NAD+ <=> Enzyme N6-(lipoyl)lysine + NADH + H+ (R07618, EC 1.8.1.4). Catalysed by dihydrolipoyl dehydrogenase: lpdA (STM0154).
* 3-Methylbutanoyl-CoA => 3-Methylcrotonyl-CoA. 3-Methylbutanoyl-CoA + FAD <=> 3-Methylcrotonyl-CoA + FADH2 (R04095, EC 1.3.8.7). Catalysed by acyl-CoA dehydrogenase: STM0857.
* (S)-2-Methylbutanoyl-CoA => 2-Methylbut-2-enoyl-CoA. (S)-2-Methylbutanoyl-CoA + Acceptor <=> 2-Methylbut-2-enoyl-CoA + Reduced acceptor (R03172, EC 1.3.8.7). Catalysed by acyl-CoA dehydrogenase: STM0857.
* 2-Methylbut-2-enoyl-CoA => (2S,3S)-3-Hydroxy-2-methylbutanoyl-CoA. (2S,3S)-3-Hydroxy-2-methylbutanoyl-CoA <=> 2-Methylbut-2-enoyl-CoA + H2O (R04204, EC 4.2.1.17). Catalysed by 3-hydroxyacyl-CoA dehydrogenase / enoyl-CoA hydratase / 3-hydroxybutyryl-CoA epimerase: yfcX (STM2388); 3-hydroxyacyl-CoA dehydrogenase / enoyl-CoA hydratase / 3-hydroxybutyryl-CoA epimerase / enoyl-CoA isomerase: fadB (STM3983).
* (2S,3S)-3-Hydroxy-2-methylbutanoyl-CoA <=> 2-Methylacetoacetyl-CoA. (2S,3S)-3-Hydroxy-2-methylbutanoyl-CoA + NAD+ <=> 2-Methylacetoacetyl-CoA + NADH + H+ (R04203, EC 1.1.1.35). Catalysed by 3-hydroxyacyl-CoA dehydrogenase / enoyl-CoA hydratase / 3-hydroxybutyryl-CoA epimerase: yfcX; 3-hydroxyacyl-CoA dehydrogenase / enoyl-CoA hydratase / 3-hydroxybutyryl-CoA epimerase / enoyl-CoA isomerase: fadB.
* 2-Methylacetoacetyl-CoA => Propanoyl-CoA + Acetyl-CoA. Propanoyl-CoA + Acetyl-CoA <=> CoA + 2-Methylacetoacetyl-CoA (R00927, EC 2.3.1.16). Catalysed by acetyl-CoA acyltransferase: fadA (STM3982), yfcY (STM2389).
* Acetyl-CoA <=> Acetoacetyl-CoA. 2 Acetyl-CoA <=> CoA + Acetoacetyl-CoA (R00238, EC 2.3.1.16, 2.3.1.9). Catalysed by acetyl-CoA C-acetyltransferase: yqeF (STM3019); acetyl-CoA acyltransferase: fadA, yfcY.
* 2-Methylpropanoyl-CoA => 2-Methylprop-2-enoyl-CoA. 2-Methylpropanoyl-CoA + Acceptor <=> 2-Methylprop-2-enoyl-CoA + Reduced acceptor (R02661, EC 1.3.8.7). Catalysed by acyl-CoA dehydrogenase: STM0857.
* 2-Methylprop-2-enoyl-CoA => (S)-3-Hydroxyisobutyryl-CoA. 2-Methylprop-2-enoyl-CoA + H2O <=> (S)-3-Hydroxyisobutyryl-CoA (R04224, EC 4.2.1.17). Catalysed by 3-hydroxyacyl-CoA dehydrogenase / enoyl-CoA hydratase / 3-hydroxybutyryl-CoA epimerase: yfcX; 3-hydroxyacyl-CoA dehydrogenase / enoyl-CoA hydratase / 3-hydroxybutyryl-CoA epimerase / enoyl-CoA isomerase: fadB.
* 3-Methylcrotonyl-CoA <=> 3-Hydroxyisovaleryl-CoA. 3-Hydroxyisovaleryl-CoA <=> 3-Methylcrotonyl-CoA + H2O (R04137, EC 4.2.1.17). Catalysed by 3-hydroxyacyl-CoA dehydrogenase / enoyl-CoA hydratase / 3-hydroxybutyryl-CoA epimerase: yfcX; 3-hydroxyacyl-CoA dehydrogenase / enoyl-CoA hydratase / 3-hydroxybutyryl-CoA epimerase / enoyl-CoA isomerase: fadB.
* L-Valine <=> 3-Methyl-2-oxobutanoic acid. L-Valine + 2-Oxoglutarate <=> 3-Methyl-2-oxobutanoic acid + L-Glutamate (R01214, EC 2.6.1.42). Catalysed by branched-chain amino acid aminotransferase: ilvE.
* 2-Methyl-3-oxopropanoate => Propanoyl-CoA. 2-Methyl-3-oxopropanoate + CoA + NAD+ <=> Propanoyl-CoA + CO2 + NADH + H+ (R00922, EC 1.2.1.27). Catalysed by malonate-semialdehyde dehydrogenase (acetylating) / methylmalonate-semialdehyde dehydrogenase: STM4421.
* L-Isoleucine <=> (S)-3-Methyl-2-oxopentanoic acid. L-Isoleucine + 2-Oxoglutarate <=> (S)-3-Methyl-2-oxopentanoic acid + L-Glutamate (R02199, EC 2.6.1.42). Catalysed by branched-chain amino acid aminotransferase: ilvE.
* L-3-Aminoisobutanoate <=> (S)-Methylmalonate semialdehyde. L-3-Aminoisobutanoate + 2-Oxoglutarate <=> (S)-Methylmalonate semialdehyde + L-Glutamate (R04188, EC 2.6.1.22). Catalysed by 4-aminobutyrate aminotransferase / (S)-3-amino-2-methylpropionate transaminase / 5-aminovalerate transaminase: gabT (STM2792).

[Compounds on the reference map, across all species]
Acetyl-CoA; Thiamin diphosphate; Succinyl-CoA; Propanoyl-CoA; L-Leucine; 3-Methyl-2-oxobutanoic acid; Acetoacetate; L-Valine; 4-Methyl-2-oxopentanoate; Acetoacetyl-CoA; 2-Methyl-3-oxopropanoate; (S)-3-Hydroxy-3-methylglutaryl-CoA; L-Isoleucine; 2-Methylpropanoyl-CoA; (S)-3-Methyl-2-oxopentanoic acid; (S)-Methylmalonyl-CoA; (R)-3-Amino-2-methylpropanoate; (R)-Methylmalonyl-CoA; Methylmalonate; 3-Methylbutanoyl-CoA; 3-Methylcrotonyl-CoA; 3-Methylglutaconyl-CoA; L-3-Aminoisobutanoate; 2-Methylacetoacetyl-CoA; 2-Methylbut-2-enoyl-CoA; 2-Methylprop-2-enoyl-CoA; (2S,3S)-3-Hydroxy-2-methylbutanoyl-CoA; Branched chain fatty acid; 3-Hydroxyisovaleryl-CoA; (S)-3-Hydroxyisobutyryl-CoA; (S)-3-Hydroxyisobutyrate; (S)-Methylmalonate semialdehyde; Enzyme N6-(lipoyl)lysine; Enzyme N6-(dihydrolipoyl)lysine; 3-Methyl-1-hydroxybutyl-ThPP; [Dihydrolipoyllysine-residue (2-methylpropanoyl)transferase] S-(3-methylbutanoyl)dihydrolipoyllysine; 2-Methyl-1-hydroxypropyl-ThPP; [Dihydrolipoyllysine-residue (2-methylpropanoyl)transferase] S-(2-methylpropanoyl)dihydrolipoyllysine; 2-Methyl-1-hydroxybutyl-ThPP; [Dihydrolipoyllysine-residue (2-methylpropanoyl)transferase] S-(2-methylbutanoyl)dihydrolipoyllysine; (S)-2-Methylbutanoyl-CoA; 3-Hydroxyisovalerate

The pathway described above: Valine, leucine and isoleucine degradation - Salmonella enterica subsp. enterica serovar Typhimurium LT2
KEGG pathway stm00280
Class: Metabolism > Amino acid metabolism

[Related pathways]
* Citrate cycle (TCA cycle); Pyrimidine metabolism; Valine, leucine and isoleucine biosynthesis; Propanoate metabolism; Terpenoid backbone biosynthesis
